One subsystem of Path2Models BMID000000142348, a genome-scale metabolic model of Bordetella parapertussis (strain Bpp5): 1 reaction and 6 genes.
The model assigns no subsystems; reactions are grouped by the KEGG pathway of their KEGG reaction, so a group may be only a fragment of its pathway. Arrows are two-way because the pipeline did not curate directions.

1. Acetyl-CoA:carbon-dioxide ligase (ADP-forming), EC 6.4.1.2
   H(+) + malonyl-CoA(5-) + ADP + phosphate ⇌ acetyl-CoA(4-) + ATP + bicarbonate  (intracellular)
   Genes: BN117_1328 or BN117_1334 or BN117_1440 or BN117_3285 or BN117_3990 or BN117_3991

Genes: BN117_1328, BN117_1334, BN117_1440, BN117_3285, BN117_3990, BN117_3991

Subsystem: Tetracycline biosynthesis